One subsystem of lane122s000545_shovill (franciscozorrilla/soil_auxo), a genome-scale metabolic model of an organism or community that the file does not name: 87 reactions and 92 genes.
The model file names no subsystems; reactions are grouped by the subsystem or pathway that their identifiers have in BiGG, VMH, KEGG or MetaCyc, so a group may be only a fragment of its pathway.

- Chorismate + L-Glutamine → 4-amino-4-deoxychorismate + L-Glutamate in the cytosol. 4-amino-4-deoxychorismate synthase (EC 2.6.1.85), encoded by contig00007_51 and contig00007_52. Rhea 11672, 11673; KEGG R01716; MetaNetX MNXR95440.
- 4-amino-4-deoxychorismate → 4-Aminobenzoate + H+ + Pyruvate in the cytosol. 4-aminobenzoate synthase (EC 4.1.3.38), encoded by contig00001_430 or contig00007_53. Rhea 16201, 16202; KEGG R05553; MetaNetX MNXR95436.
- Glyceraldehyde 3-phosphate + H+ + Pyruvate → CO2 + 1-deoxy-D-xylulose 5-phosphate in the cytosol. 1-deoxy-D-xylulose 5-phosphate synthase (EC 2.2.1.7), encoded by contig00001_748. Rhea 12605, 12606; KEGG R05636; MetaNetX MNXR97831.
- 1-deoxy-D-xylulose 5-phosphate + H+ + NADPH → 2-C-methyl-D-erythritol 4-phosphate + NADP+ in the cytosol. 1-deoxy-D-xylulose reductoisomerase (EC 1.1.1.267), encoded by contig00003_798. Rhea 13717, 13718; KEGG R05688; MetaNetX MNXR97830.
- 2-C-methyl-D-erythritol 4-phosphate + CTP + H+ → 4-(cytidine 5'-diphospho)-2-C-methyl-D-erythritol + Diphosphate in the cytosol. 2-C-methyl-D-erythritol 4-phosphate cytidylyltransferase (EC 2.7.7.60), encoded by contig00006_8. Rhea 13429, 13430; KEGG R05633; MetaNetX MNXR96807.
- 4-(cytidine 5'-diphospho)-2-C-methyl-D-erythritol + ATP → 2-phospho-4-(cytidine 5'-diphospho)-2-C-methyl-D-erythritol + ADP + H+ in the cytosol. 4-(cytidine 5'-diphospho)-2-C-methyl-D-erythritol kinase (EC 2.7.1.148), encoded by contig00007_23. Rhea 18437, 18438; KEGG R05634; MetaNetX MNXR96558.
- 2-phospho-4-(cytidine 5'-diphospho)-2-C-methyl-D-erythritol → 2-C-methyl-D-erythritol 2,4-cyclodiphosphate + CMP in the cytosol. 2-C-methyl-D-erythritol 2,4-cyclodiphosphate synthase (EC 4.6.1.12), encoded by contig00006_9. Rhea 23864, 23865; KEGG R05637; MetaNetX MNXR101424.
- 2-C-methyl-D-erythritol 2,4-cyclodiphosphate + NADH → 1-hydroxy-2-methyl-2-(E)-butenyl 4-diphosphate + H2O + NAD+ in the cytosol. 2C-methyl-D-erythritol 2,4 cyclodiphosphate dehydratase, encoded by contig00001_668. MetaNetX MNXR101448.
- 1-hydroxy-2-methyl-2-(E)-butenyl 4-diphosphate + H+ + NADH → Dimethylallyl diphosphate + H2O + NAD+ in the cytosol. 1-hydroxy-2-methyl-2-(E)-butenyl 4-diphosphate reductase (dmpp) (EC 1.17.1.2), encoded by contig00001_659 or contig00001_891. MetaNetX MNXR97524.
- Dimethylallyl diphosphate + Isopentenyl diphosphate → Geranyl diphosphate + Diphosphate in the cytosol. Dimethylallyltranstransferase (EC 2.5.1.1), encoded by contig00001_747. Rhea 22408, 22409; KEGG R01658; MetaNetX MNXR97512.
- Geranyl diphosphate + Isopentenyl diphosphate → Farnesyl diphosphate + Diphosphate in the cytosol. Geranyltranstransferase (EC 2.5.1.10), encoded by contig00001_747. Rhea 19361, 19362; KEGG R02003; MetaNetX MNXR99634.
- Farnesyl diphosphate + 5 Isopentenyl diphosphate → All-trans-Octaprenyl diphosphate + 5 Diphosphate in the cytosol. Octaprenyl pyrophosphate synthase (EC 2.5.1.90), no gene assigned. Rhea 27798, 27799; KEGG R09248; MetaNetX MNXR102153.
- Isopentenyl diphosphate ⇌ Dimethylallyl diphosphate in the cytosol. Isopentenyl-diphosphate D-isomerase (EC 5.3.3.2), encoded by contig00001_892. Rhea 23284, 23285; KEGG R01123; MetaNetX MNXR100796.
- 1-hydroxy-2-methyl-2-(E)-butenyl 4-diphosphate + H+ + NADH → H2O + Isopentenyl diphosphate + NAD+ in the cytosol. 1-hydroxy-2-methyl-2-(E)-butenyl 4-diphosphate reductase (ipdp) (EC 1.17.1.2), encoded by contig00001_659 or contig00001_891. MetaNetX MNXR100874.
- ATP + L-Cysteine + 1-deoxy-D-xylulose 5-phosphate + L-Tyrosine → 4-Hydroxy-benzyl alcohol + 4-Methyl-5-(2-phosphoethyl)-thiazole + L-Alanine + AMP + CO2 + H2O + H+ + Diphosphate in the cytosol. Thiazole phosphate synthesis, encoded by (contig00001_139 and contig00001_414) or (contig00001_139 and contig00003_293) or (contig00001_414 and contig00003_293). MetaNetX MNXR104858.
- 2-Methyl-4-amino-5-hydroxymethylpyrimidine diphosphate + 4-Methyl-5-(2-phosphoethyl)-thiazole + H+ → Diphosphate + Thiamin monophosphate in the cytosol. Thiamine-phosphate diphosphorylase (EC 2.5.1.3), encoded by contig00002_752 or contig00003_289. Rhea 22328, 22329; KEGG R03223; MetaNetX MNXR104908.
- ATP + Thiamin monophosphate → ADP + Thiamine diphosphate in the cytosol. Thiamine-phosphate kinase (EC 2.7.4.16), encoded by contig00001_139 or contig00005_275. Rhea 15913, 15914; KEGG R00617; MetaNetX MNXR104907.
- L-Alanine + H+ + Pimeloyl-CoA ⇌ 8-Amino-7-oxononanoate + CO2 + CoA in the cytosol. 8-amino-7-oxononanoate synthase (EC 2.3.1.47), encoded by contig00001_77. Rhea 20712, 20713; KEGG R03210; MetaNetX MNXR95854.
- 8-Amino-7-oxononanoate + S-Adenosyl-L-methionine ⇌ S-Adenosyl-4-methylthio-2-oxobutanoate + 7,8-Diaminononanoate in the cytosol. Adenosylmethionine-8-amino-7-oxononanoate transaminase (EC 2.6.1.62), encoded by contig00001_76 or contig00003_51. Rhea 16861, 16862; KEGG R03231; MetaNetX MNXR95806.
- ATP + CO2 + 7,8-Diaminononanoate → ADP + Dethiobiotin + 3 H+ + Phosphate in the cytosol. Dethiobiotin synthase (EC 6.3.3.3), encoded by contig00001_78. Rhea 15805, 15806; KEGG R03182; MetaNetX MNXR97180.
- Dethiobiotin + 2 Sulfur ⇌ Biotin + Hydrogen sulfide in the cytosol. Biotin synthase (EC 2.8.1.6), encoded by contig00001_631. MetaNetX MNXR138148.
- ATP + Dihydropteroate + L-Glutamate → ADP + 7,8-Dihydrofolate + H+ + Phosphate in the cytosol. Dihydrofolate synthase (EC 6.3.2.12, 6.3.2.17), encoded by contig00001_291. Rhea 23584, 23585; KEGG R02237; MetaNetX MNXR140043.
- 7,8-Dihydrofolate + H+ + NADPH ⇌ NADP+ + 5,6,7,8-Tetrahydrofolate in the cytosol. Dihydrofolate reductase (EC 1.5.1.3), encoded by contig00001_1000 or contig00002_987. Rhea 15009, 15010; KEGG R00939; MetaNetX MNXR97401.
- ATP + L-Glutamate + TRNA (Glu) → AMP + L-Glutamyl-tRNA(Glu) + Diphosphate in the cytosol. Glutamyl-tRNA synthetase (EC 6.1.1.17, 6.1.1.24), encoded by contig00006_10. KEGG R05578; MetaNetX MNXR100295.
- L-Glutamyl-tRNA(Glu) + H+ + NADPH → L-Glutamate 1-semialdehyde + NADP+ + TRNA (Glu) in the cytosol. Glutamyl-tRNA reductase (EC 1.2.1.70), encoded by contig00001_281. KEGG R04109; MetaNetX MNXR100294.
- L-Glutamate 1-semialdehyde ⇌ 5-Amino-4-oxopentanoate in the cytosol. Glutamate-1-semialdehyde aminotransferase (EC 5.4.3.8), encoded by contig00001_286 or contig00005_5. Rhea 14265, 14266; KEGG R02272; MetaNetX MNXR99850.
- 2 5-Amino-4-oxopentanoate → 2 H2O + H+ + Porphobilinogen in the cytosol. Porphobilinogen synthase (EC 4.2.1.24), encoded by contig00001_285. Rhea 24064, 24065; KEGG R00036; MetaNetX MNXR103095.
- H2O + 4 Porphobilinogen → Hydroxymethylbilane + 4 Ammonium in the cytosol. Hydroxymethylbilane synthase (EC 2.5.1.61, 4.3.1.8), encoded by contig00001_283. Rhea 13185, 13186; KEGG R00084; MetaNetX MNXR100658.
- Hydroxymethylbilane → H2O + Uroporphyrinogen III in the cytosol. Uroporphyrinogen-III synthase (EC 4.2.1.75), encoded by contig00001_284. Rhea 18965, 18966; KEGG R03165; MetaNetX MNXR105139.
- 4 H+ + Uroporphyrinogen III → 4 CO2 + Coproporphyrinogen III in the cytosol. Uroporphyrinogen decarboxylase (uroporphyrinogen III) (EC 4.1.1.37), encoded by contig00003_134. Rhea 19865, 19866; KEGG R03197; MetaNetX MNXR105140.
- Coproporphyrinogen III + 2 H+ + O2 → 2 CO2 + 2 H2O + Protoporphyrinogen IX in the cytosol. Coproporphyrinogen oxidase (O2 required) (EC 1.3.3.3), encoded by contig00001_624 or contig00003_105. Rhea 18257, 18258; KEGG R03220; MetaNetX MNXR96880.
- 1.5 O2 + Protoporphyrinogen IX → 3 H2O + Protoporphyrin in the cytosol. Protoporphyrinogen oxidase (aerobic) (EC 1.3.3.4), encoded by contig00002_625 or contig00003_136. MetaNetX MNXR103128.
- Glyceraldehyde 3-phosphate + L-Glutamine + D-Ribulose 5-phosphate ⇌ L-Glutamate + 3 H2O + H+ + Phosphate + Pyridoxal 5'-phosphate in the cytosol. Pyridoxal 5-phosphate synthase (EC 4.3.3.6), no gene assigned. KEGG R07456; MetaNetX MNXR103369.
- H2O + Pyridoxal 5'-phosphate → Phosphate + Pyridoxal in the cytosol. Pyridoxal 5-phosphate phosphatase (EC 3.1.3.74), encoded by contig00002_553 or contig00002_869 or contig00003_104 or contig00003_234. Rhea 20533, 20534; KEGG R00173; MetaNetX MNXR103368.
- ATP + Pyridoxal → ADP + H+ + Pyridoxal 5'-phosphate in the cytosol. Pyridoxal kinase (EC 2.7.1.35), no gene assigned. Rhea 10224, 10225; KEGG R00174; MetaNetX MNXR103361.
- 2-Demethylmenaquinol 8 + S-Adenosyl-L-methionine → S-Adenosyl-L-homocysteine + H+ + Menaquinol 8 in the cytosol. S-adenosylmethione:2-demthylmenaquinole methyltransferase (menaquinone 8) (EC 2.1.1.163), encoded by contig00001_1039 or contig00004_151. Rhea 30063, 30064; MetaNetX MNXR95819.
- 2-Demethylmenaquinone 8 + S-Adenosyl-L-methionine → S-Adenosyl-L-homocysteine + H+ + Menaquinone 8 in the cytosol. S-adenosylmethione:2-demethylmenaquinone methyltransferase, encoded by contig00004_151. MetaNetX MNXR95823.
- 5-Amino-6-(5'-phosphoribosylamino)uracil + H+ + NADPH → 5-Amino-6-(5'-phosphoribitylamino)uracil + NADP+ in the cytosol. 5-amino-6-(5-phosphoribosylamino)uracil reductase (EC 1.1.1.193), encoded by contig00001_852. Rhea 17845, 17846; KEGG R03458; MetaNetX MNXR95898.
- 5-Amino-6-(5'-phosphoribitylamino)uracil + H2O → 4-(1-D-Ribitylamino)-5-aminouracil + Phosphate in the cytosol. Pyrimidine phosphatase (EC 3.1.3.-, 3.1.3.104), no gene assigned. Rhea 25197, 25198; KEGG R07280; MetaNetX MNXR96145.
- 4-(1-D-Ribitylamino)-5-aminouracil + 3,4-dihydroxy-2-butanone 4-phosphate → 6,7-Dimethyl-8-(1-D-ribityl)lumazine + 2 H2O + Phosphate in the cytosol. Riboflavin synthase (EC 2.5.1.78, 2.5.1.9), encoded by contig00001_853 and contig00001_855. KEGG R04457; MetaNetX MNXR97501.
- 2 6,7-Dimethyl-8-(1-D-ribityl)lumazine → 4-(1-D-Ribitylamino)-5-aminouracil + Riboflavin C17H20N4O6 in the cytosol. Riboflavin synthase (EC 2.5.1.9), encoded by contig00001_853 and contig00001_855. Rhea 20772, 20773; KEGG R00066; MetaNetX MNXR103430.
- ATP + Riboflavin C17H20N4O6 → ADP + FMN C17H19N4O9P + H+ in the cytosol. Riboflavin kinase (EC 2.7.1.26), encoded by contig00001_167 or contig00003_810. Rhea 14357, 14358; KEGG R00549; MetaNetX MNXR103429.
- ATP + FMN C17H19N4O9P + H+ → FAD + Diphosphate in the cytosol. FMN adenylyltransferase (EC 2.7.7.2), encoded by contig00003_810. Rhea 17237, 17238; KEGG R00161; MetaNetX MNXR95501.
- FMN C17H19N4O9P + H+ + NADPH → Reduced FMN + NADP+ in the cytosol. FMN reductase (EC 1.5.1.-, 1.5.1.38, 1.5.1.39), encoded by contig00001_1045. Rhea 21624, 21625; KEGG R05706; MetaNetX MNXR99597.
- L-Aspartate + H+ → Beta-Alanine + CO2 in the cytosol. Aspartate 1-decarboxylase (EC 4.1.1.11, 4.1.1.15), encoded by contig00001_940. Rhea 19497, 19498; KEGG R00489; MetaNetX MNXR96077.
- Beta-Alanine + ATP + (R)-Pantoate → AMP + H+ + (R)-Pantothenate + Diphosphate in the cytosol. Pantothenate synthase (EC 6.3.2.1), encoded by contig00001_939. Rhea 10912, 10913; KEGG R02473; MetaNetX MNXR102345.
- ATP + (R)-Pantothenate → D-4'-Phosphopantothenate + ADP + H+ in the cytosol. Pantothenate kinase (EC 2.7.1.33), encoded by contig00001_802 or contig00007_47. Rhea 16373, 16374; KEGG R03018; MetaNetX MNXR103050.
- L-Aspartate + O2 → Hydrogen peroxide + H+ + Iminoaspartate in the cytosol. L-aspartate oxidase (EC 1.4.3.16), encoded by contig00001_377. Rhea 25876, 25877; KEGG R00481; MetaNetX MNXR96094.
- Dihydroxyacetone phosphate + Iminoaspartate → 2 H2O + Phosphate + Quinolinate in the cytosol. Quinolinate synthase (EC 2.5.1.72), encoded by contig00001_379. Rhea 25888, 25889; KEGG R04292; MetaNetX MNXR103400.
- 2 H+ + 5-Phospho-alpha-D-ribose 1-diphosphate + Quinolinate → CO2 + Nicotinate D-ribonucleotide + Diphosphate in the cytosol. Nicotinate-nucleotide diphosphorylase (carboxylating) (EC 2.4.2.19), encoded by contig00001_378. Rhea 12733, 12734; KEGG R03348; MetaNetX MNXR101980.
- ATP + CoA + Pimelate → AMP + Pimeloyl-CoA + Diphosphate in the cytosol. 6-carboxyhexanoate-CoA ligase (EC 6.2.1.14), encoded by contig00001_75. Rhea 14781, 14782; KEGG R03209; MetaNetX MNXR96667.
- D-Ribulose 5-phosphate → 3,4-dihydroxy-2-butanone 4-phosphate + Formate in the cytosol. 3,4-Dihydroxy-2-butanone-4-phosphate synthase (EC 4.1.99.12), encoded by contig00001_854. KEGG R07281; MetaNetX MNXR97178.
- Oxidized glutathione + H+ + NADPH ⇌ 2 Reduced glutathione + NADP+ in the cytosol. Glutathione oxidoreductase (EC 1.8.1.7), no gene assigned. Rhea 11740, 11741; KEGG R00115; MetaNetX MNXR100098.
- GTP + H2O → 2-Amino-4-hydroxy-6-(erythro-1,2,3-trihydroxypropyl)dihydropteridine triphosphate + Formate + H+ in the cytosol. GTP cyclohydrolase I (EC 3.5.4.16), encoded by contig00001_903 or contig00004_169. Rhea 17473, 17474; KEGG R00424; MetaNetX MNXR100453.
- ATP + GTP → AMP + Guanosine 3'-diphosphate 5'-triphosphate + H+ in the cytosol. GTP diphosphokinase (EC 2.7.6.5), encoded by contig00001_405. Rhea 22088, 22089; KEGG R00429; MetaNetX MNXR100457.
- Guanosine 3'-diphosphate 5'-triphosphate + H2O → GTP + Diphosphate in the cytosol. Guanosine 3'-diphosphate 5'-triphosphate 3'-diphosphatase (EC 3.1.7.2), no gene assigned. Rhea 33055, 33056; MetaNetX MNXR100094.
- 4-Methyl-5-(2-hydroxyethyl)-thiazole + ATP → 4-Methyl-5-(2-phosphoethyl)-thiazole + ADP + H+ in the cytosol. Hydroxyethylthiazole kinase (EC 2.7.1.50), encoded by contig00002_753. Rhea 24212, 24213; KEGG R04448; MetaNetX MNXR100611.
- 4-Amino-5-hydroxymethyl-2-methylpyrimidine + ATP → 4-Amino-2-methyl-5-phosphomethylpyrimidine + ADP + H+ in the cytosol. Hydroxymethylpyrimidine kinase (ATP) (EC 2.7.1.49), encoded by contig00002_724 or contig00003_294. MetaNetX MNXR143164.
- 4-Amino-2-methyl-5-phosphomethylpyrimidine + ATP → 2-Methyl-4-amino-5-hydroxymethylpyrimidine diphosphate + ADP in the cytosol. Phosphomethylpyrimidine kinase (EC 2.7.4.7), encoded by contig00002_724 or contig00003_294. MetaNetX MNXR143305.
- 2-Methyl-4-amino-5-hydroxymethylpyrimidine diphosphate + H2O → 4-Amino-2-methyl-5-phosphomethylpyrimidine + H+ + Phosphate in the cytosol. 2-Methyl-4-amino-5-hydroxymethylpyrimidine diphosphatase, encoded by contig00002_869 or contig00003_104. MetaNetX MNXR142616.
- Chorismate ⇌ Isochorismate in the cytosol. Isochorismate synthase (EC 5.4.4.2), encoded by contig00001_16 or contig00002_104. Rhea 18985, 18986; KEGG R01717; MetaNetX MNXR100784.
- H2O + Isochorismate → 2,3-Dihydro-2,3-dihydroxybenzoate + Pyruvate in the cytosol. Isochorismatase (EC 3.3.2.1), encoded by contig00002_102 or contig00008_10. Rhea 11112, 11113; KEGG R03037; MetaNetX MNXR100785.
- 2,3-Dihydro-2,3-dihydroxybenzoate + NAD+ ⇌ 2,3-Dihydroxybenzoate + H+ + NADH in the cytosol. 2,3-dihydro-2,3-dihydroxybenzoate dehydrogenase (EC 1.3.1.28), encoded by contig00002_105 or contig00002_90. Rhea 23824, 23825; KEGG R01505; MetaNetX MNXR97368.
- 2,3-Dihydroxybenzoate + ATP + H+ → (2,3-Dihydroxybenzoyl)adenylate + Diphosphate in the cytosol. 2,3-dihydroxybenzoate adenylate synthase (EC 2.7.7.58), encoded by contig00002_103. Rhea 20229, 20230; KEGG R01504; MetaNetX MNXR97369.
- 3 (2,3-Dihydroxybenzoyl)adenylate + 3 L-seryl-AMP → 6 AMP + Enterochelin + 10 H+ in the cytosol. Enterochelin synthase, no gene assigned. Rhea 28566, 28567; MetaNetX MNXR97933.
- ATP + Lipoate + H+ → Lipoyl-AMP + Diphosphate in the cytosol. Lipoate-ATP adenylate transferase (EC 2.7.7.63, 6.3.1.20), encoded by contig00003_145. Rhea 12913, 12914; KEGG R07770; MetaNetX MNXR101081.
- Lipoyl-AMP → AMP + Lipoate (protein bound) in the cytosol. Lipoyl-adenylate protein ligase, encoded by contig00003_145. MetaNetX MNXR101080.
- 3-Methyl-2-oxobutanoate + H2O + 5,10-Methylenetetrahydrofolate → 2-Dehydropantoate + 5,6,7,8-Tetrahydrofolate in the cytosol. 3-methyl-2-oxobutanoate hydroxymethyltransferase (EC 2.1.2.11), encoded by contig00001_938. Rhea 11824, 11825; KEGG R01226; MetaNetX MNXR101702.
- 2-Dehydropantoate + H+ + NADPH → NADP+ + (R)-Pantoate in the cytosol. 2-dehydropantoate 2-reductase (EC 1.1.1.169), encoded by contig00003_585 or contig00003_654. Rhea 16233, 16234; KEGG R02472; MetaNetX MNXR97779.
- H2O + NAD+ → AMP + 2 H+ + NMN in the cytosol. NAD diphosphatase (EC 3.6.1.22, 3.6.1.9), encoded by contig00005_201. Rhea 11800, 11801; KEGG R00103; MetaNetX MNXR101861.
- ATP + H+ + NMN → NAD+ + Diphosphate in the cytosol. Nicotinamide-nucleotide adenylyltransferase (EC 2.7.7.1, 2.7.7.18), encoded by contig00001_609. Rhea 21360, 21361; KEGG R00137; MetaNetX MNXR95841.
- ATP + NAD+ → ADP + H+ + NADP+ in the cytosol. NAD kinase (EC 2.7.1.23), encoded by contig00003_284. Rhea 18629, 18630; KEGG R00104; MetaNetX MNXR101882.
- H2O + NAD+ → ADPribose + H+ + Nicotinamide in the cytosol. NAD nucleosidase (EC 3.2.2.5, 3.2.2.6, 3.5.1.-), no gene assigned. Rhea 16301, 16302; KEGG R00102; MetaNetX MNXR101888.
- H2O + Nicotinamide → Nicotinate + Ammonium in the cytosol. Nicotinamidase (EC 3.5.1.19), encoded by contig00002_82 or contig00008_10. Rhea 14545, 14546; KEGG R01268; MetaNetX MNXR101977.
- ATP + Deamino-NAD+ + Ammonium → AMP + H+ + NAD+ + Diphosphate in the cytosol. NAD synthase (nh3) (EC 6.3.1.5, 6.3.5.1), encoded by contig00004_147. Rhea 21188, 21189; KEGG R00189; MetaNetX MNXR101897.
- N-((R)-4-Phosphopantothenoyl)-L-cysteine + H+ → CO2 + Pantetheine 4'-phosphate in the cytosol. Phosphopantothenoylcysteine decarboxylase (EC 4.1.1.36), encoded by contig00003_714. Rhea 16793, 16794; KEGG R03269; MetaNetX MNXR103098.
- ATP + H+ + Pantetheine 4'-phosphate → Dephospho-CoA + Diphosphate in the cytosol. Pantetheine-phosphate adenylyltransferase (EC 2.7.7.3), encoded by contig00003_644. Rhea 19801, 19802; KEGG R03035; MetaNetX MNXR95892.
- ATP + Dephospho-CoA → ADP + CoA + H+ in the cytosol. Dephospho-CoA kinase (EC 2.7.1.24), encoded by contig00001_193. Rhea 18245, 18246; KEGG R00130; MetaNetX MNXR97762.
- ATP + H+ + L-Serine ⇌ Diphosphate + L-seryl-AMP in the cytosol. (L-seryl)adenylate synthase, encoded by contig00003_864 or contig00003_991. Rhea 28570, 28571; MetaNetX MNXR104332.
- 2-Succinyl-6-hydroxy-2,4-cyclohexadiene-1-carboxylate → H2O + O-Succinylbenzoate in the cytosol. O-succinylbenzoate-CoA synthase (EC 4.2.1.113), encoded by contig00001_21. Rhea 10196, 10197; KEGG R04031; MetaNetX MNXR108605.
- ATP + CoA + O-Succinylbenzoate → AMP + Diphosphate + O-Succinylbenzoyl-CoA in the cytosol. O-succinylbenzoate-CoA ligase (EC 6.2.1.26), encoded by contig00001_20. Rhea 17009, 17010; KEGG R04030; MetaNetX MNXR104612.
- O-Succinylbenzoyl-CoA → CoA + 1,4-Dihydroxy-2-naphthoate in the cytosol. Naphthoate synthase (EC 4.1.3.36), encoded by contig00001_19. Rhea 15525, 15526; KEGG R04150; MetaNetX MNXR102012.
- H+ + L-Threonine O-3-phosphate → D-1-Aminopropan-2-ol O-phosphate + CO2 in the cytosol. L threonine phosphate decarboxylase (EC 4.1.1.81), no gene assigned. Rhea 11492, 11493; KEGG R06530; MetaNetX MNXR104843.
- S-Adenosyl-L-methionine + NADPH + L-Tyrosine → P-Cresol + 5'-Deoxyadenosine + Dehydroglycine + H+ + L-Methionine + NADP+ in the cytosol. Tyrosine lyase (EC 4.1.99.19), encoded by contig00003_292. Rhea 26361, 26362; MetaNetX MNXR104993.
- 5'-Deoxyadenosine + H2O → 5'-deoxyribose + Adenine in the cytosol. 5'-deoxyadenosine nuclosidase, no gene assigned. Rhea 29859, 29860; MetaNetX MNXR95069.
- H2O + Pyridoxine 5'-phosphate → Phosphate + Pyridoxine in the cytosol. Pyridoxine 5-phosphate phosphatase (EC 3.1.3.74), encoded by contig00003_234. Rhea 25112, 25113; KEGG R01911; MetaNetX MNXR102440.
- ATP + Pyridoxine → ADP + H+ + Pyridoxine 5'-phosphate in the cytosol. Pyridoxine kinase (EC 2.7.1.35), no gene assigned. Rhea 25108, 25109; KEGG R01909; MetaNetX MNXR103362.

Subsystem: Cofactor and Prosthetic Group Biosynthesis